One subsystem of Lactobacillus farciminis KCTC 3681 = DSM 20184 (Tjmoutinho/Lactobacillus), a genome-scale metabolic model of Companilactobacillus farciminis KCTC 3681 = DSM 20184: 4 reactions and 4 genes.
The model file names no subsystems; reactions are grouped by the subsystem or pathway that their identifiers have in BiGG, VMH, KEGG or MetaCyc, so a group may be only a fragment of its pathway.

reaction | equation | compartment | EC | gene rule | PMID
L-cysteinylglycine dipeptidase | H2O + Cys-Gly <=> Glycine + L-Cysteine | cytosol | 3.4.11.1, 3.4.11.2, 3.4.11.23 | 936140_._8_._peg_._1480 or 936140_._8_._peg_._640 | -
glutathione gamma-glutamylaminopeptidase | L-Glutamate + Cys-Gly => H2O + GSH | cytosol | 2.3.2.2, 3.4.19.13 | - | -
Glutathione:hydrogen-peroxide oxidoreductase | H2O2 + 2 GSH => 2 H2O + Oxidized glutathione | cytosol | 1.11.1.9 | 936140_._8_._peg_._480 or 936140_._8_._peg_._480 | -
Thiosulfate:thiol sulfurtransferase | 2 GSH + H2S2O3 <=> H+ + Sulfite + Oxidized glutathione + H2S | cytosol | 2.8.1.3 | 936140_._8_._peg_._1597 | -

Genes: 936140_._8_._peg_._1480, 936140_._8_._peg_._640, 936140_._8_._peg_._480, 936140_._8_._peg_._1597

Subsystem: Glutathione metabolism